Citric Acid Cycle in an organism or community that the file does not name
Subsystem of bin42.fa_assembly.RAST.mdl (vicru93/Community-scale-metabolic-modelling-in-AD), a genome-scale metabolic model of an organism or community that the file does not name. It holds 3 reactions and 4 genes.
The model file names no subsystems; reactions are grouped by the subsystem or pathway that their identifiers have in BiGG, VMH, KEGG or MetaCyc, so a group may be only a fragment of its pathway.

1. fumarate reductase (rxn08527_c0), EC 1.3.99.1
   Fumarate + Menaquinol 8 <-> Succinate + Menaquinone 8  (cytosol)
   Genes: bin42.fa_assembly.RAST.CDS.823 and bin42.fa_assembly.RAST.CDS.823_mRNA
   MetaNetX MNXR99637

2. fumarate reductase (rxn08528_c0), EC 1.3.99.1
   Fumarate + 2-Demethylmenaquinol 8 <-> Succinate + 2-Demethylmenaquinone 8  (cytosol)
   Genes: bin42.fa_assembly.RAST.CDS.823 and bin42.fa_assembly.RAST.CDS.823_mRNA
   MetaNetX MNXR99639

3. citrate oxaloacetate-lyase (forming acetate from the pro-S carboxymethyl group of citrate) (rxn00265_c0), EC 4.1.3.6
   Citrate -> Acetate + Oxaloacetate  (cytosol)
   Genes: bin42.fa_assembly.RAST.CDS.506_mRNA and bin42.fa_assembly.RAST.CDS.506
   Rhea 10761, 10763; KEGG R00362; MetaNetX MNXR96731

Genes: bin42.fa_assembly.RAST.CDS.823, bin42.fa_assembly.RAST.CDS.823_mRNA, bin42.fa_assembly.RAST.CDS.506_mRNA, bin42.fa_assembly.RAST.CDS.506